One subsystem of Lplantarum.tcds.top4.gramPosN.cim8.manual (NoraBeier/cAAMsGEMs_of_SIHUMIx), a genome-scale metabolic model of an organism or community that the file does not name: 7 reactions and 6 genes.
The model file names no subsystems; reactions are grouped by the subsystem or pathway that their identifiers have in BiGG, VMH, KEGG or MetaCyc, so a group may be only a fragment of its pathway.

reaction | equation | compartment | EC | gene rule | PMID
Beta glucosidase  cellobiose | Cellobiose + H2O → 2 D-Glucose | extracellular space | 3.2.1.21, 3.2.1.74 | lcl_CP039121_1_prot_QMW81709_1_139 | -
Beta glucosidase  methyl alpha D glucoside | H2O + Alpha Methyl D glucoside → D-Glucose + Methanol | extracellular space | 3.2.1.21 | lcl_CP039121_1_prot_QMW81709_1_139 | -
Beta glucosidase | H2O + Beta Methylglucoside → D-Glucose + Methanol | extracellular space | 3.2.1.21 | lcl_CP039121_1_prot_QMW81709_1_139 | -
Gluconokinase | ATP + D-Gluconate ⇌ 6-Phospho-D-gluconate + ADP + H+ | cytosol | 2.7.1.12 | lcl_CP039121_1_prot_QMW82630_1_1130 | -
Maltodextrin glucosidase  dextrin | Dextrin + 2 H2O → 2 D-Glucose | cytosol | - | lcl_CP039121_1_prot_QMW84527_1_2022 | -
B phosphoglucomutase | Beta D glucose 6 phosphate ⇌ Beta D Glucose 1 phosphate | cytosol | 5.4.2.6 | lcl_CP039121_1_prot_QMW84398_1_3005 or lcl_CP039121_1_prot_QMW84426_1_3034 | -
Salicin 6 phosphate glucohydrolase | H2O + Salicin 6-phosphate → 2 Hydroxymethyl phenol + D-Glucose 6-phosphate | cytosol | 3.2.1.86 | lcl_CP039121_1_prot_QMW82281_1_751 | -

Subsystem: Carbohydrates and related molecules